Anaplerotic Reactions in an organism or community that the file does not name
Subsystem of C_saccharolyticum (cdanielmachado/carveme_paper), a genome-scale metabolic model of an organism or community that the file does not name. It holds 5 reactions and 4 genes.
The model file names no subsystems; reactions are grouped by the subsystem or pathway that their identifiers have in BiGG, VMH, KEGG or MetaCyc, so a group may be only a fragment of its pathway.

1. Malic enzyme (NAD) (ME1), EC 1.1.1.39
   L-Malate + NAD+ => CO2 + NADH + Pyruvate  (cytosol)
   Genes: ADL04929_1

2. Malic enzyme (NADP) (ME2), EC 1.1.1.40
   L-Malate + NADP+ => CO2 + NADPH + Pyruvate  (cytosol)
   Genes: ADL04929_1

3. Inorganic diphosphatase (PPA), EC 3.6.1.1
   H2O + Diphosphate => H+ + 2 Phosphate  (cytosol)
   Genes: ADL03088_1 or ADL03755_1

4. Inorganic triphosphatase (PPA2), EC 3.6.1.25
   H2O + Inorganic triphosphate => H+ + Phosphate + Diphosphate  (cytosol)
   Genes: ADL03088_1

5. Phosphoenolpyruvate carboxykinase (PPCK), EC 4.1.1.49
   ATP + Oxaloacetate => ADP + CO2 + Phosphoenolpyruvate  (cytosol)
   Genes: ADL04777_1

Genes: ADL04929_1, ADL03088_1, ADL03755_1, ADL04777_1